One subsystem of Path2Models BMID000000140233, a genome-scale metabolic model of Thauera sp. (strain MZ1T): 10 reactions and 5 genes.
The model assigns no subsystems; reactions are grouped by the KEGG pathway of their KEGG reaction, so a group may be only a fragment of its pathway. Arrows are two-way because the pipeline did not curate directions.

1. 4-fluoromuconolactone lactonohydrolase, EC 3.1.1.45
   H2O + 4-Fluoromuconolactone ⇌ 2 H(+) + maleylacetate + fluoride  (intracellular)
   Genes: Tmz1t_0774

2. 5-fluoromuconolactone lactonohydrolase, EC 3.1.1.45
   H2O + 5-Fluoromuconolactone ⇌ 2 H(+) + maleylacetate + fluoride  (intracellular)
   Genes: Tmz1t_0774

3. 3-fluorobenzoate,NADH:oxygen oxidoreductase (1,2-hydroxylating), EC 1.14.12.10
   H(+) + NADH(2-) + dioxygen + 3-fluorobenzoate ⇌ NAD(+) + 5-Fluorocyclohexadiene-cis,cis-1,2-diol-1-carboxylate  (intracellular)
   Genes: Tmz1t_3096 or Tmz1t_3097 or Tmz1t_3098

4. 5-Fluorocyclohexadiene-cis,cis-1,2-diol-1-carboxylate:NAD+oxidoreductase (decarboxylating), EC 1.3.1.25
   H(+) + NAD(+) + 5-Fluorocyclohexadiene-cis,cis-1,2-diol-1-carboxylate ⇌ H(+) + NADH(2-) + CO(2) + 4-Fluorocatechol  (intracellular)
   Genes: Tmz1t_3099

5. 4-fluorocyclohexadiene-cis,cis-1,2-diol-1-carboxylate:NAD+oxidoreductase (decarboxylating), EC 1.3.1.25
   H(+) + NAD(+) + 4-Fluorocyclohexadiene-cis,cis-1,2-diol-1-carboxylate ⇌ H(+) + NADH(2-) + CO(2) + 4-Fluorocatechol  (intracellular)
   Genes: Tmz1t_3099

6. 3-fluorocyclohexadiene-cis,cis-1,2-diol-1-carboxylate:NAD+oxidoreductase (decarboxylating), EC 1.3.1.25
   H(+) + NAD(+) + 3-Fluorocyclohexadiene-cis,cis-1,2-diol-1-carboxylate ⇌ H(+) + NADH(2-) + CO(2) + 3-fluorocatechol  (intracellular)
   Genes: Tmz1t_3099

7. 4-fluorobenzoate,NADH:oxygen oxidoreductase (1,2-hydroxylating), EC 1.14.12.10
   H(+) + NADH(2-) + dioxygen + 4-fluorobenzoate ⇌ NAD(+) + 4-Fluorocyclohexadiene-cis,cis-1,2-diol-1-carboxylate  (intracellular)
   Genes: Tmz1t_3096 or Tmz1t_3097 or Tmz1t_3098

8. 2-fluorobenzoate,NADH:oxygen oxidoreductase (1,2-hydroxylating), EC 1.14.12.10
   H(+) + NADH(2-) + dioxygen + 2-fluorobenzoate ⇌ NAD(+) + 2-Fluorocyclohexadiene-cis,cis-1,2-diol-1-carboxylate  (intracellular)
   Genes: Tmz1t_3096 or Tmz1t_3097 or Tmz1t_3098

9. 2-fluorobenzoate,NADH:oxygen oxidoreductase (1,2-hydroxylating), EC 1.14.12.10
   H(+) + NADH(2-) + dioxygen + 2-fluorobenzoate ⇌ NAD(+) + 6-Fluorocyclohexadiene-cis,cis-1,2-diol-1-carboxylate  (intracellular)
   Genes: Tmz1t_3096 or Tmz1t_3097 or Tmz1t_3098

10. 3-fluorobenzoate,NADH:oxygen oxidoreductase (1,2-hydroxylating), EC 1.14.12.10
   H(+) + NADH(2-) + dioxygen + 3-fluorobenzoate ⇌ NAD(+) + 3-Fluorocyclohexadiene-cis,cis-1,2-diol-1-carboxylate  (intracellular)
   Genes: Tmz1t_3096 or Tmz1t_3097 or Tmz1t_3098

Subsystem: Fluorobenzoate degradation